Citrate cycle (TCA cycle) in Listeria monocytogenes N53-1
Subsystem of Path2Models BMID000000142481, a genome-scale metabolic model of Listeria monocytogenes N53-1. It holds 19 reactions and 19 genes.
The model assigns no subsystems; reactions are grouped by the KEGG pathway of their KEGG reaction, so a group may be only a fragment of its pathway. Arrows are two-way because the pipeline did not curate directions.

1. oxalosuccinate carboxy-lyase (2-oxoglutarate-forming), EC 1.1.1.41, 1.1.1.42, 4.1.1.-
   H(+) + oxalatosuccinate(3-) <=> CO(2) + 2-oxoglutarate  (intracellular)
   Genes: BN419_1833
   KEGG R00268

2. Isocitrate:NAD+ oxidoreductase (decarboxylating), EC 1.1.1.286, 1.1.1.41
   NAD(+) + isocitrate(3-) <=> NADH(2-) + CO(2) + 2-oxoglutarate  (intracellular)
   Genes: BN419_1833
   KEGG R00709

3. 2-oxoglutarate:ferredoxin oxidoreductase (decarboxylating), EC 1.2.7.3
   2 H(+) + CO(2) + 2 reduced ferredoxin + succinyl-CoA(5-) <=> CoA + 2 oxidized ferredoxin + 2-oxoglutarate  (intracellular)
   Genes: BN419_1270 or BN419_1604
   KEGG R01197

4. R00621, EC 1.2.4.2
   2 H(+) + 2-oxoglutarate + Thiamine diphosphate <=> CO(2) + 3-Carboxy-1-hydroxypropyl-ThPP  (intracellular)
   Genes: BN419_1270 or BN419_1604
   KEGG R00621

5. R03316, EC 1.2.4.2
   [Dihydrolipoyllysine-residue succinyltransferase] S-succinyldihydrolipoyllysine + Thiamine diphosphate <=> 3-Carboxy-1-hydroxypropyl-ThPP + Enzyme N6-(lipoyl)lysine  (intracellular)
   Genes: BN419_1270 or BN419_1604
   KEGG R03316

6. R03270, EC 1.2.4.1
   H(+) + [Dihydrolipoyllysine-residue acetyltransferase] S-acetyldihydrolipoyllysine + Thiamine diphosphate <=> 2-Hydroxyethyl-ThPP + Enzyme N6-(lipoyl)lysine  (intracellular)
   Genes: BN419_1266 or BN419_1268 or BN419_1269 or BN419_1270 or BN419_1604
   KEGG R03270

7. pyruvate:thiamin diphosphate acetaldehydetransferase (decarboxylating), EC 1.2.4.1, 2.2.1.6, 4.1.1.1
   H(+) + H(+) + pyruvate + Thiamine diphosphate <=> CO(2) + 2-Hydroxyethyl-ThPP  (intracellular)
   Genes: BN419_1266 or BN419_1268 or BN419_2381 or BN419_2382 or BN419_2383 or BN419_2411 or BN419_1269 or BN419_1270 or BN419_1604
   KEGG R00014

8. pyruvate:ferredoxin 2-oxidoreductase (CoA-acetylating), EC 1.2.7.-, 1.2.7.1
   H(+) + CO(2) + reduced ferredoxin + acetyl-CoA(4-) <=> CoA + oxidized ferredoxin + pyruvate  (intracellular)
   Genes: BN419_1266 or BN419_1268 or BN419_1269 or BN419_1270 or BN419_1604 or BN419_1647 or BN419_2302 or BN419_0980
   KEGG R01196

9. Pyruvate:carbon-dioxide ligase (ADP-forming), EC 6.4.1.1
   pyruvate + ATP + bicarbonate <=> H(+) + oxaloacetate + ADP + phosphate  (intracellular)
   Genes: BN419_1287
   KEGG R00344

10. acetyl-CoA:oxaloacetate C-acetyltransferase (thioester-hydrolysing), EC 2.3.3.1, 2.3.3.3, 4.1.3.7
   H2O + acetyl-CoA(4-) + oxaloacetate <=> H(+) + CoA + citrate  (intracellular)
   Genes: BN419_1834
   KEGG R00351

11. citrate hydro-lyase (cis-aconitate-forming), EC 4.2.1.3, 4.2.1.4
   H2O + cis-aconitate(3-) <=> citrate  (intracellular)
   Genes: BN419_1932
   KEGG R01325

12. acetyl-CoA:oxaloacetate C-acetyltransferase [(pro-S)-carboxymethyl-forming, ADP-phosphorylating], EC 2.3.3.8, 4.1.3.6
   CoA + citrate + ATP <=> acetyl-CoA(4-) + oxaloacetate + ADP + phosphate  (intracellular)
   Genes: BN419_1834
   KEGG R00352

13. acetyl-CoA:enzyme N6-(dihydrolipoyl)lysine S-acetyltransferase, EC 2.3.1.12
   dihydrolipoylprotein + acetyl-CoA(4-) <=> CoA + [Dihydrolipoyllysine-residue acetyltransferase] S-acetyldihydrolipoyllysine  (intracellular)
   Genes: BN419_1269 or BN419_1266 or BN419_1268 or BN419_1270 or BN419_1604
   KEGG R02569

14. enzyme N6-(dihydrolipoyl)lysine:NAD+ oxidoreductase, EC 1.8.1.4
   H(+) + NADH(2-) + Enzyme N6-(lipoyl)lysine <=> dihydrolipoylprotein + NAD(+)  (intracellular)
   Genes: BN419_1270 or BN419_1604 or BN419_1612 or BN419_1266 or BN419_1268 or BN419_1269
   KEGG R07618

15. succinyl-CoA:enzyme N6-(dihydrolipoyl)lysine S-succinyltransferase, EC 2.3.1.61
   dihydrolipoylprotein + succinyl-CoA(5-) <=> CoA + [Dihydrolipoyllysine-residue succinyltransferase] S-succinyldihydrolipoyllysine  (intracellular)
   Genes: BN419_1270 or BN419_1604
   KEGG R02570

16. Isocitrate:NADP+ oxidoreductase, EC 1.1.1.42
   H(+) + oxalatosuccinate(3-) + NADPH <=> NADP(+) + isocitrate(3-)  (intracellular)
   Genes: BN419_1833
   KEGG R01899

17. isocitrate hydro-lyase (cis-aconitate-forming), EC 4.2.1.3
   H2O + cis-aconitate(3-) <=> isocitrate(3-)  (intracellular)
   Genes: BN419_1932
   KEGG R01900

18. Succinate:ubiquinone oxidoreductase, EC 1.3.5.1
   succinate(2-) + Ubiquinone <=> Ubiquinol + fumarate(2-)  (intracellular)
   Genes: BN419_0408
   KEGG R02164

19. (S)-malate hydro-lyase (fumarate-forming), EC 4.2.1.2
   H2O + fumarate(2-) <=> (S)-malate  (intracellular)
   Genes: BN419_2680
   KEGG R01082